A KEGG organism pathway
Organism: Cellvibrio sp. KY-GH-1 (Prokaryotes > Bacteria > other Gammaproteobacteria > Cellvibrio)
The steps and any description are KEGG's general ones. This genome's genes are matched to them by orthology.

Reaction sequence 1
1. Nitrate => Nitrite. Nitrite + Acceptor + H2O <=> Nitrate + Reduced acceptor (R00798, EC 1.7.99.-). Catalysed by nitrate reductase / nitrite oxidoreductase, alpha subunit: D0C16_04510; nitrate reductase / nitrite oxidoreductase, beta subunit: narH (D0C16_04515); nitrate reductase gamma subunit: narI (D0C16_04525). Alternatively: Nitrate + Hydroquinone <=> Nitrite + Quinone + H2O (R09497, EC 1.7.5.1). Catalysed by nitrate reductase / nitrite oxidoreductase, alpha subunit: D0C16_04510; nitrate reductase / nitrite oxidoreductase, beta subunit: narH; nitrate reductase gamma subunit: narI.
2. Nitrite => Ammonia. Ammonia + 3 NAD+ + 2 H2O <=> Nitrite + 3 NADH + 3 H+ (R00787, EC 1.7.1.15). Catalysed by nitrite reductase (NADH) large subunit: D0C16_14925; nitrite reductase (NADH) small subunit: nirD (D0C16_14920).

Further reactions
* Nitric oxide => Nitrous oxide. 2 Nitric oxide + 2 Ferrocytochrome c + 2 H+ <=> Nitrous oxide + 2 Ferricytochrome c + H2O (R00294, EC 1.7.2.5). Catalysed by nitric oxide reductase subunit B: D0C16_04465.

The pathway described above: Nitrogen cycle - Cellvibrio sp. KY-GH-1
KEGG pathway ceg01310
Class: Pathway map

This map is essentially the same as map00910 Nitrogen metabolism, but an emphasis here is how chemical compounds are transformed as a biogeochemical cycle and how different microorganisms are involved in specific transformation processes represented by KEGG module M numbers. They include: nitrogen fixation of converting atmospheric nitrogen to ammonia by diazotrophs, such as Rhizobium and Klebsiella, nitrification or oxidation of ammonia to nitrite and nitrate by denitrifying bacteria, such as Nitrosospira, denitrification or reduction of nitrate ultimately to molecular nitrogen by denitrifying bacteria, such as Pseudomonas, dissimilatory nitrate reduction from nitrate to ammonia by many bacteria including Enterobacteria, and annamox or anaerobic ammonium oxidation for conversion of nitrite and ammonium ion directly to molecular nitrogen by certain Planctomycetota. In the nitrogen cycle, eukaryotes are involved only in the energy-consuming assimilatory nitrate reduction. More details of organism groups responsible for each transformation step can be viewed from Taxonomy mapping.

Modules complete in this genome
* Dissimilatory nitrate reduction, nitrate => ammonia (M00530)
